A KEGG organism pathway
Organism: Pseudomonas sp. ML2-2023-3 (Prokaryotes > Bacteria > other Gammaproteobacteria > Pseudomonas)
Derived from the reference map by orthology, which does not show that the pathway is active here.
Only part of this genome's gene assignments is listed here.

[Reactions]
  Urea => CO2. Urea + H2O <=> CO2 + 2 Ammonia (R00131, EC 3.5.1.5). Catalysed by urease subunit gamma: ureA (V6P94_00505).
  Urea => HCO3-. Urea + 2 H2O <=> HCO3- + 2 Ammonia (R13420, EC 3.5.1.5). Catalysed by urease subunit gamma: ureA.

This pathway is Atrazine degradation - Pseudomonas sp. ML2-2023-3.
KEGG pathway psml00791
Class: Metabolism > Xenobiotics biodegradation and metabolism
